sucrose degradation III (sucrose invertase) in an organism or community that the file does not name
Subsystem of filtered-Reactions.tbl (DriesClose/Validation-PaRMMoSaHN), a genome-scale metabolic model of an organism or community that the file does not name. It holds 10 reactions and 3 genes.

1. ATP:D-glucose 6-phosphotransferase (rxn00216_c0), EC 2.7.1.1, 2.7.1.2
   D-Glucose + ATP -> H+ + ADP + D-glucose-6-phosphate  (cytosol)
   Genes: KDHFCO_11945
   KEGG R00299; MetaNetX MNXR100612

2. D-glucose-6-phosphate aldose-ketose-isomerase (rxn00558_c0), EC 5.3.1.9
   D-glucose-6-phosphate <-> D-fructose-6-phosphate  (cytosol)
   Genes: KDHFCO_12730
   KEGG R00771; MetaNetX MNXR106678

3. beta-D-Glucose 6-phosphate ketol-isomerase (rxn02380_c0), EC 5.3.1.9
   beta-D-Glucose 6-phosphate <-> D-fructose-6-phosphate  (cytosol)
   Genes: KDHFCO_12730

4. alpha-D-Glucose 6-phosphate ketol-isomerase (rxn01977_c0), EC 5.3.1.9
   D-glucose-6-phosphate <-> beta-D-Glucose 6-phosphate  (cytosol)
   Genes: KDHFCO_12730

5. ATP:D-fructose 6-phosphotransferase (rxn00547_c0), EC 2.7.1.4
   ATP + D-Fructose -> H+ + ADP + D-fructose-6-phosphate  (cytosol)
   Genes: KDHFCO_05280
   KEGG R00760; MetaNetX MNXR106668

6. ATP:beta-D-glucose 6-phosphotransferase (rxn01169_c0), EC 2.7.1.1, 2.7.1.2
   beta-D-Glucose + ATP -> H+ + ADP + beta-D-Glucose 6-phosphate  (cytosol)
   Genes: KDHFCO_11945
   KEGG R01600; MetaNetX MNXR107081

7. ATP:D-fructose 6-phosphotransferase (rxn15081_c0), EC 2.7.1.4
   ATP + D-Fructose -> H+ + ADP + 6-O-phosphonato-beta-D-fructofuranose  (cytosol)
   Genes: KDHFCO_05280

8. alpha-D-Glucose 6-phosphate ketol-isomerase (rxn15364_c0), EC 5.3.1.9
   6-O-phosphonato-alpha-D-glucopyranose <-> 6-O-phosphonato-beta-D-fructofuranose  (cytosol)
   Genes: KDHFCO_12730

9. ATP:alpha-D-glucose 6-phosphotransferase (rxn15249_c0), EC 2.7.1.1, 2.7.1.2
   ATP + ALPHA-D-GLUCOSE -> H+ + ADP + 6-O-phosphonato-alpha-D-glucopyranose  (cytosol)
   Genes: KDHFCO_11945

10. ATP:D-fructose 6-phosphotransferase (rxn15435_c0), EC 2.7.1.4
   ATP + FRUCTOSE -> H+ + ADP + 6-O-phosphonato-beta-D-fructofuranose  (cytosol)
   Genes: KDHFCO_05280

Genes: KDHFCO_11945, KDHFCO_05280, KDHFCO_12730